Starch and sucrose metabolism in Bacteroides intestinalis DSM 17393
Subsystem of . (ModelSEED/MicrobiomeNotebooks), a genome-scale metabolic model of Bacteroides intestinalis DSM 17393. It holds 10 reactions and 48 genes.
The model file names no subsystems; reactions are grouped by the subsystem or pathway that their identifiers have in BiGG, VMH, KEGG or MetaCyc, so a group may be only a fragment of its pathway.

- Phosphate + TRHL <-> D-Glucose + beta-D-Glucose 1-phosphate in the cytosol. alpha,alpha-Trehalose:orthophosphate beta-D-glucosyltransferase (EC 2.4.1.64), encoded by NONHGB_22170.
- Maltose + Maltotetraose <-> D-Glucose + Maltopentaose in the cytosol. Amylomaltase (maltotetraose) (EC 2.4.1.25, 2.4.1.8, 3.2.1.20), encoded by NONHGB_00020.
- Phosphate + Maltose <-> D-Glucose + beta-D-Glucose 1-phosphate in the cytosol. Maltose:phosphate 1-beta-D-glucosyltransferase (EC 2.4.1.8), encoded by NONHGB_22170.
- Maltose + Maltopentaose <-> D-Glucose + Maltohexaose in the cytosol. Amylomaltase (maltopentaose) (EC 2.4.1.25, 2.4.1.8, 3.2.1.20), encoded by NONHGB_00020.
- Maltose + Amylotriose <-> D-Glucose + Maltotetraose in the cytosol. Amylomaltase (maltotriose) (EC 2.4.1.25, 2.4.1.8, 3.2.1.20), encoded by NONHGB_00020.
- H2O + Amylotriose <-> D-Glucose + Maltose in the cytosol. Maltodextrin glucosidase (maltotriose) (EC 2.4.1.8, 3.2.1.20), encoded by NONHGB_04310 or NONHGB_05185 or NONHGB_05210 or NONHGB_06780 or NONHGB_11630 or NONHGB_12810 or NONHGB_21655 or NONHGB_21660.
- H2O + Maltose -> 2 D-Glucose in the cytosol. maltose glucohydrolase (EC 3.2.1.20), encoded by NONHGB_01685 or NONHGB_03615 or NONHGB_04645 or NONHGB_05210 or NONHGB_05235 or NONHGB_06785 or NONHGB_10965 or NONHGB_11335 or NONHGB_14100 or NONHGB_16350 or NONHGB_20445 or NONHGB_20685 or NONHGB_21650 or NONHGB_04310 or NONHGB_05185 or NONHGB_05210 or NONHGB_06780 or NONHGB_11630 or NONHGB_12810 or NONHGB_21655 or NONHGB_21660.
- beta-D-Glucose 1-phosphate <-> beta-D-Glucose 6-phosphate in the cytosol. beta-D-Glucose 1-phosphate 1,6-phosphomutase (EC 5.4.2.6), encoded by NONHGB_23495.
- H+ + UDPglucuronate -> CO2 + UDP-xylose in the cytosol. UDP-D-glucuronate carboxy-lyase (UDP-D-xylose-forming) (EC 4.1.1.35), encoded by NONHGB_18495.
- H2O + CELB -> 2 D-Glucose in the cytosol. cellobiose glucohydrolase (EC 3.2.1.21, 3.2.1.74), encoded by NONHGB_01810 or NONHGB_01850 or NONHGB_02270 or NONHGB_02350 or NONHGB_02360 or NONHGB_02820 or NONHGB_02825 or NONHGB_02840 or NONHGB_02850 or NONHGB_03175 or NONHGB_03585 or NONHGB_04085 or NONHGB_05450 or NONHGB_06020 or NONHGB_07010 or NONHGB_07030 or NONHGB_07035 or NONHGB_08550 or NONHGB_08595 or NONHGB_11320 or NONHGB_11625 or NONHGB_12965 or NONHGB_13585 or NONHGB_20675 or NONHGB_02825 or NONHGB_02850.

Genes: NONHGB_01685, NONHGB_03615, NONHGB_04645, NONHGB_05210, NONHGB_05235, NONHGB_06785, NONHGB_10965, NONHGB_11335, NONHGB_14100, NONHGB_16350, NONHGB_20445, NONHGB_20685, NONHGB_21650, NONHGB_04310, NONHGB_05185, NONHGB_06780, NONHGB_11630, NONHGB_12810, NONHGB_21655, NONHGB_21660, NONHGB_00020, NONHGB_22170, NONHGB_23495, NONHGB_18495, NONHGB_01810, NONHGB_01850, NONHGB_02270, NONHGB_02350, NONHGB_02360, NONHGB_02820, NONHGB_02825, NONHGB_02840, NONHGB_02850, NONHGB_03175, NONHGB_03585, NONHGB_04085, NONHGB_05450, NONHGB_06020, NONHGB_07010, NONHGB_07030, NONHGB_07035, NONHGB_08550, NONHGB_08595, NONHGB_11320, NONHGB_11625, NONHGB_12965, NONHGB_13585, NONHGB_20675